A KEGG organism pathway
Organism: Burkholderiales bacterium GJ-E10 (Prokaryotes > Bacteria > Betaproteobacteria > unclassified Burkholderiales)
Genes are placed on KEGG's reference pathway by orthology. The organism may not use every step.
Only part of this genome's gene assignments is listed here.

Reaction sequence 1
1. Carbamoyl phosphate + L-Ornithine => L-Citrulline. Carbamoyl phosphate + L-Ornithine <=> Orthophosphate + L-Citrulline (R01398, EC 2.1.3.3). Catalysed by ornithine carbamoyltransferase: E1O_14770.
2. L-Citrulline + L-Aspartate => N-(L-Arginino)succinate. ATP + L-Citrulline + L-Aspartate <=> AMP + Diphosphate + N-(L-Arginino)succinate (R01954, EC 6.3.4.5). Catalysed by argininosuccinate synthase: E1O_14780.
3. N-(L-Arginino)succinate => L-Arginine + Fumarate. N-(L-Arginino)succinate <=> Fumarate + L-Arginine (R01086, EC 4.3.2.1). Catalysed by argininosuccinate lyase: E1O_07500.

Reaction sequence 2 (genes listed for only part of it)
1. L-Glutamate => N-Acetyl-L-glutamate. Acetyl-CoA + L-Glutamate <=> CoA + N-Acetyl-L-glutamate (R00259, EC 2.3.1.1). Catalysed by glutamate N-acetyltransferase / amino-acid N-acetyltransferase: E1O_23500; amino-acid N-acetyltransferase: E1O_16190.
2. N-Acetyl-L-glutamate => N-Acetyl-L-glutamate 5-phosphate. ATP + N-Acetyl-L-glutamate <=> ADP + N-Acetyl-L-glutamate 5-phosphate (R02649, EC 2.7.2.8). Catalysed by acetylglutamate kinase: E1O_26520.
3. N-Acetyl-L-glutamate 5-phosphate => N-Acetyl-L-glutamate 5-semialdehyde. N-Acetyl-L-glutamate 5-semialdehyde + Orthophosphate + NADP+ <=> N-Acetyl-L-glutamate 5-phosphate + NADPH + H+ (R03443, EC 1.2.1.38). Catalysed by N-acetyl-gamma-glutamyl-phosphate reductase: E1O_03750.
4. N-Acetyl-L-glutamate 5-semialdehyde => N-Acetylornithine. Reaction R02283.
5. N-Acetylornithine <=> L-Ornithine. N-Acetylornithine + L-Glutamate <=> L-Ornithine + N-Acetyl-L-glutamate (R02282, EC 2.3.1.35). Catalysed by glutamate N-acetyltransferase / amino-acid N-acetyltransferase: E1O_23500.

Further reactions
* L-Glutamine => Carbamoyl phosphate. 2 ATP + L-Glutamine + HCO3- + H2O <=> 2 ADP + Orthophosphate + L-Glutamate + Carbamoyl phosphate (R00575, EC 6.3.5.5). Catalysed by carbamoyl-phosphate synthase large subunit: E1O_03850; carbamoyl-phosphate synthase small subunit: E1O_03830.
* L-Arginine => L-Ornithine + Urea. L-Arginine + H2O <=> L-Ornithine + Urea (R00551, EC 3.5.3.1). Catalysed by arginase: E1O_09670.
* L-Glutamine => Ammonia. L-Glutamine + H2O <=> L-Glutamate + Ammonia (R00256, EC 6.3.5.5). Catalysed by carbamoyl-phosphate synthase large subunit: E1O_03850; carbamoyl-phosphate synthase small subunit: E1O_03830.
* Urea => Ammonia + HCO3-. Urea + 2 H2O <=> HCO3- + 2 Ammonia (R13420, EC 3.5.1.5). Catalysed by urease subunit alpha: E1O_28190; urease subunit beta: E1O_28200; urease subunit gamma: E1O_28210.

Name of this pathway: Arginine biosynthesis - Burkholderiales bacterium GJ-E10
KEGG pathway bbag00220
Class: Metabolism > Amino acid metabolism

Modules complete in this genome
* Arginine biosynthesis, ornithine => arginine (M00844)
